# Cardiolipin Biosynthesis CL(16:0/18:2(9Z,12Z)/18:1(11Z)/18:1(9Z)) (SMP0068723, PW069736)

Organism: Mus musculus
Category: Metabolic

## Reactions and transport
1. NADH + Dihydroxyacetone phosphate + Hydrogen Ion => NAD + Glycerol 3-phosphate; enzyme: Glycerol-3-phosphate dehydrogenase [NAD(+)], cytoplasmic (Gpd1)
2. Palmityl-CoA + Glycerol 3-phosphate => Coenzyme A + LPA(16:0/0:0); enzyme: Glycerol-3-phosphate acyltransferase 1, mitochondrial (Gpam)
3. Linoleoyl-CoA + LPA(16:0/0:0) => Coenzyme A + PA(16:0/18:2(9Z,12Z)); enzyme: 1-acyl-sn-glycerol-3-phosphate acyltransferase epsilon (Agpat5)
4. Transport: PA(16:0/18:2(9Z,12Z)) [Mitochondrial Outer Membrane] => PA(16:0/18:2(9Z,12Z)) [Mitochondrial Inner Membrane]
5. Cytidine triphosphate + PA(16:0/18:2(9Z,12Z)) => CDP-DG(16:0/18:2(9Z,12Z)) + Pyrophosphate; enzyme: Phosphatidate cytidylyltransferase 2 (Cds2); EC 2.7.7.41
6. CDP-DG(16:0/18:2(9Z,12Z)) + Glycerol 3-phosphate => Cytidine monophosphate + PGP(16:0/18:2(9Z,12Z)); enzyme: CDP-diacylglycerol--glycerol-3-phosphate 3-phosphatidyltransferase, mitochondrial (Pgs1); EC 2.7.8.5
7. Water + PGP(16:0/18:2(9Z,12Z)) => PG(16:0/18:2(9Z,12Z)) + Phosphate; enzyme: Phosphatidylglycerophosphatase and protein-tyrosine phosphatase 1 (Ptpmt1)
8. PG(16:0/18:2(9Z,12Z)) + CDP-DG(18:1(11Z)/18:1(9Z)) => Cytidine monophosphate + CL(16:0/18:2(9Z,12Z)/18:1(11Z)/18:1(9Z)); enzyme: Cardiolipin synthase (CMP-forming) (Crls1)

## Linked pathways
Glycolysis via Dihydroxyacetone phosphate

## Proteins
Glycerol-3-phosphate acyltransferase 1, mitochondrial (Gpam, Q61586); Phosphatidylglycerophosphatase and protein-tyrosine phosphatase 1 (Ptpmt1, Q66GT5); CDP-diacylglycerol--glycerol-3-phosphate 3-phosphatidyltransferase, mitochondrial (Pgs1, Q8BHF7); Phosphatidate cytidylyltransferase 2 (Cds2, Q99L43); 1-acyl-sn-glycerol-3-phosphate acyltransferase epsilon (Agpat5, Q9D1E8); Cardiolipin synthase (CMP-forming) (Crls1, Q80ZM8); Glycerol-3-phosphate dehydrogenase [NAD(+)], cytoplasmic (Gpd1, P13707)

## Metabolites
CDP-DG(16:0/18:2(9Z,12Z)); CDP-DG(18:1(11Z)/18:1(9Z)); CL(16:0/18:2(9Z,12Z)/18:1(11Z)/18:1(9Z)); Coenzyme A; Cytidine monophosphate; Cytidine triphosphate; Dihydroxyacetone phosphate; Glycerol 3-phosphate; Hydrogen Ion; LPA(16:0/0:0); Linoleoyl-CoA; NAD; NADH; PA(16:0/18:2(9Z,12Z)); PG(16:0/18:2(9Z,12Z)); PGP(16:0/18:2(9Z,12Z)); Palmityl-CoA; Phosphate; Pyrophosphate; Water

## Description
Cardiolipin (CL) is an important component of the inner mitochondrial membrane where it constitutes about 20% of the total lipid composition. It is essential for the optimal function of numerous enzymes that are involved in mitochondrial energy metabolism (Wikipedia). Cardiolipin biosynthesis occurs mainly in the mitochondria, but there also exists an alternative synthesis route for CDP-diacylglycerol that takes place in the endoplasmic reticulum. This second route may supplement this pathway. All membrane-localized enzymes are coloured dark green in the image. First, dihydroxyacetone phosphate (or glycerone phosphate) from glycolysis is used by the cytosolic enzyme glycerol-3-phosphate dehydrogenase [NAD(+)] to synthesize sn-glycerol 3-phosphate. Second, the mitochondrial outer membrane enzyme glycerol-3-phosphate acyltransferase esterifies an acyl-group to the sn-1 position of sn-glycerol 3-phosphate to form 1-acyl-sn-glycerol 3-phosphate (lysophosphatidic acid or LPA). Third, the enzyme 1-acyl-sn-glycerol-3-phosphate acyltransferase converts LPA into phosphatidic acid (PA or 1,2-diacyl-sn-glycerol 3-phosphate) by esterifying an acyl-group to the sn-2 position of the glycerol backbone. PA is then transferred to the inner mitochondrial membrane to continue cardiolipin synthesis. Fourth, magnesium-dependent phosphatidate cytidylyltransferase catalyzes the conversion of PA into CDP-diacylglycerol. Fifth, CDP-diacylglycerol--glycerol-3-phosphate 3-phosphatidyltransferase synthesizes phosphatidylglycerophosphate (PGP). Sixth, phosphatidylglycerophosphatase and protein-tyrosine phosphatase dephosphorylates PGP to form phosphatidylglycerol (PG). Last, cardiolipin synthase catalyzes the synthesis of cardiolipin by transferring a phosphatidyl group from a second CDP-diacylglycerol to PG. It requires a divalent metal cation cofactor.